A KEGG organism pathway
Organism: Mesomycoplasma hyorhinis GDL-1 (Prokaryotes > Bacteria > Mycoplasmatota > Mesomycoplasma)
Projected from a reference pathway through KEGG orthologs, so not all of it need apply to this organism.

## Reactions
* alpha-D-Glucose => alpha-D-Glucose 6-phosphate. ATP + alpha-D-Glucose <=> ADP + alpha-D-Glucose 6-phosphate (R01786, EC 2.7.1.2). Catalysed by glucokinase: MYM_0174.
* D-Fructose 6-phosphate <=> D-Mannose 6-phosphate. D-Mannose 6-phosphate <=> D-Fructose 6-phosphate (R00772, EC 5.3.1.8). Catalysed by mannose-6-phosphate isomerase: MYM_0539.
* D-Glucosamine 6-phosphate => D-Fructose 6-phosphate. D-Glucosamine 6-phosphate + H2O <=> D-Fructose 6-phosphate + Ammonia (R00765, EC 3.5.99.6). Catalysed by glucosamine-6-phosphate deaminase: nagB (MYM_0620).
* alpha-D-Glucose 6-phosphate <=> beta-D-Fructose 6-phosphate (R02740, EC 5.3.1.9). Catalysed by glucose-6-phosphate isomerase: pgi (MYM_0635), MYM_0636.
* alpha-D-Glucose 6-phosphate <=> D-Fructose 6-phosphate (R13199, EC 5.3.1.9). Catalysed by glucose-6-phosphate isomerase: pgi, MYM_0636.

The pathway described above: Amino sugar and nucleotide sugar metabolism - Mesomycoplasma hyorhinis GDL-1
KEGG pathway mhh00520
Class: Metabolism > Glycan biosynthesis and metabolism
